# Cardiolipin Biosynthesis CL(18:0/18:1(11Z)/22:5(7Z,10Z,13Z,16Z,19Z)/22:5(7Z,10Z,13Z,16Z,19Z)) (SMP0093617, PW094638)

Organism: Rattus norvegicus
Category: Metabolic

## Description
Cardiolipin (CL) is an important component of the inner mitochondrial membrane where it constitutes about 20% of the total lipid composition. It is essential for the optimal function of numerous enzymes that are involved in mitochondrial energy metabolism (Wikipedia). Cardiolipin biosynthesis occurs mainly in the mitochondria, but there also exists an alternative synthesis route for CDP-diacylglycerol that takes place in the endoplasmic reticulum. This second route may supplement this pathway. All membrane-localized enzymes are coloured dark green in the image. First, dihydroxyacetone phosphate (or glycerone phosphate) from glycolysis is used by the cytosolic enzyme glycerol-3-phosphate dehydrogenase [NAD(+)] to synthesize sn-glycerol 3-phosphate. Second, the mitochondrial outer membrane enzyme glycerol-3-phosphate acyltransferase esterifies an acyl-group to the sn-1 position of sn-glycerol 3-phosphate to form 1-acyl-sn-glycerol 3-phosphate (lysophosphatidic acid or LPA). Third, the enzyme 1-acyl-sn-glycerol-3-phosphate acyltransferase converts LPA into phosphatidic acid (PA or 1,2-diacyl-sn-glycerol 3-phosphate) by esterifying an acyl-group to the sn-2 position of the glycerol backbone. PA is then transferred to the inner mitochondrial membrane to continue cardiolipin synthesis. Fourth, magnesium-dependent phosphatidate cytidylyltransferase catalyzes the conversion of PA into CDP-diacylglycerol. Fifth, CDP-diacylglycerol--glycerol-3-phosphate 3-phosphatidyltransferase synthesizes phosphatidylglycerophosphate (PGP). Sixth, phosphatidylglycerophosphatase and protein-tyrosine phosphatase dephosphorylates PGP to form phosphatidylglycerol (PG). Last, cardiolipin synthase catalyzes the synthesis of cardiolipin by transferring a phosphatidyl group from a second CDP-diacylglycerol to PG. It requires a divalent metal cation cofactor.

## Reactions
1. NADH + Dihydroxyacetone phosphate + Hydrogen Ion => NAD + Glycerol 3-phosphate; enzyme: Glycerol-3-phosphate dehydrogenase [NAD(+)], cytoplasmic (Gpd1l)
2. Stearoyl-CoA + Glycerol 3-phosphate => Coenzyme A + LPA(18:0/0:0); enzyme: Glycerol-3-phosphate acyltransferase 2, mitochondrial (Gpat2)
3. LPA(18:0/0:0) + cis-Vaccenoyl-CoA => Coenzyme A + PA(18:0/18:1(11Z)); enzyme: 1-acylglycerol-3-phosphate O-acyltransferase 1
4. Transport: PA(18:0/18:1(11Z)) [Mitochondrial Outer Membrane] => PA(18:0/18:1(11Z)) [Mitochondrial Inner Membrane]
5. Cytidine triphosphate + PA(18:0/18:1(11Z)) => CDP-DG(18:0/18:1(11Z)) + Pyrophosphate; enzyme: Phosphatidate cytidylyltransferase (Cds2); EC 2.7.7.41
6. CDP-DG(18:0/18:1(11Z)) + Glycerol 3-phosphate => Cytidine monophosphate + PGP(18:0/18:1(11Z)); enzyme: CDP-diacylglycerol--glycerol-3-phosphate 3-phosphatidyltransferase (Pgs1); EC 2.7.8.5
7. Water + PGP(18:0/18:1(11Z)) => PG(18:0/18:1(11Z)) + Phosphate; enzyme: Phosphatidylglycerophosphatase and protein-tyrosine phosphatase 1 (Ptpmt1)
8. PG(18:0/18:1(11Z)) + CDP-DG(22:5(7Z,10Z,13Z,16Z,19Z)/22:5(7Z,10Z,13Z,16Z,19Z)) => CL(18:0/18:1(11Z)/22:5(7Z,10Z,13Z,16Z,19Z)/22:5(7Z,10Z,13Z,16Z,19Z)) + Cytidine monophosphate; enzyme: Cardiolipin synthase (CMP-forming) (Crls1)

## Linked pathways
Glycolysis via Dihydroxyacetone phosphate

## Proteins
Phosphatidate cytidylyltransferase (Cds2, G3V8W2); Phosphatidylglycerophosphatase and protein-tyrosine phosphatase 1 (Ptpmt1, G3V7B6); CDP-diacylglycerol--glycerol-3-phosphate 3-phosphatidyltransferase (Pgs1, D4A5W8); Cardiolipin synthase (CMP-forming) (Crls1, Q5U2V5); Glycerol-3-phosphate dehydrogenase [NAD(+)] (Gpd1l, D3ZAP9); Glycerol-3-phosphate acyltransferase 2, mitochondrial (Gpat2, D3ZI76); 1-acylglycerol-3-phosphate O-acyltransferase 1

## Metabolites
CDP-DG(18:0/18:1(11Z)); CDP-DG(22:5(7Z,10Z,13Z,16Z,19Z)/22:5(7Z,10Z,13Z,16Z,19Z)); CL(18:0/18:1(11Z)/22:5(7Z,10Z,13Z,16Z,19Z)/22:5(7Z,10Z,13Z,16Z,19Z)); Coenzyme A; Cytidine monophosphate; Cytidine triphosphate; Dihydroxyacetone phosphate; Glycerol 3-phosphate; Hydrogen Ion; LPA(18:0/0:0); NAD; NADH; PA(18:0/18:1(11Z)); PG(18:0/18:1(11Z)); PGP(18:0/18:1(11Z)); Phosphate; Pyrophosphate; Stearoyl-CoA; Water; cis-Vaccenoyl-CoA